Glycolysis / Gluconeogenesis in Mycobacterium tuberculosis (strain ATCC 35801 / TMC 107 / Erdman)
Subsystem of Path2Models BMID000000142448, a genome-scale metabolic model of Mycobacterium tuberculosis (strain ATCC 35801 / TMC 107 / Erdman). It holds 37 reactions and 42 genes.
The model assigns no subsystems; reactions are grouped by the KEGG pathway of their KEGG reaction, so a group may be only a fragment of its pathway. Arrows are two-way because the pipeline did not curate directions.

1. D-fructose-1,6-bisphosphate D-glyceraldehyde-3-phosphate-lyase (glycerone-phosphate-forming), EC 4.1.2.13
   D-fructofuranose 1,6-bisphosphate(4-) ⇌ D-glyceraldehyde 3-phosphate + glycerone phosphate  (intracellular)
   Genes: ERDMAN_0403

2. D-glyceraldehyde-3-phosphate:NAD+ oxidoreductase (phosphorylating), EC 1.2.1.12, 1.2.1.13, 1.2.1.59
   H(+) + NADH(2-) + 3-phosphonato-D-glyceroyl phosphate(4-) ⇌ D-glyceraldehyde 3-phosphate + NAD(+) + phosphate  (intracellular)
   Genes: ERDMAN_1594

3. D-glyceraldehyde-3-phosphate aldose-ketose-isomerase, EC 5.3.1.1
   glycerone phosphate ⇌ D-glyceraldehyde 3-phosphate  (intracellular)
   Genes: ERDMAN_1596

4. D-glyceraldehyde-3-phosphate:NADP+ oxidoreductase (phosphorylating), EC 1.2.1.13, 1.2.1.59
   H(+) + 3-phosphonato-D-glyceroyl phosphate(4-) + NADPH ⇌ NADP(+) + D-glyceraldehyde 3-phosphate + phosphate  (intracellular)
   Genes: ERDMAN_1594

5. Ethanol:NADP+ oxidoreductase, EC 1.1.1.1, 1.1.1.184, 1.1.1.191, 1.1.1.2, 1.1.1.21, 1.1.1.215, 1.1.1.263, 1.1.1.265, 1.1.1.283, 1.1.1.71, 1.1.1.72, 1.1.1.79, 1.1.1.91
   H(+) + NADPH + acetaldehyde ⇌ ethanol + NADP(+)  (intracellular)
   Genes: ERDMAN_0843 or ERDMAN_2053 or ERDMAN_3377

6. ethanol:NAD+ oxidoreductase, EC 1.1.1.1, 1.1.1.6, 1.1.1.71, 1.1.1.78
   H(+) + NADH(2-) + acetaldehyde ⇌ ethanol + NAD(+)  (intracellular)
   Genes: ERDMAN_0843 or ERDMAN_2053 or ERDMAN_3377

7. ethanol:cytochrome c oxidoreductase, EC 1.1.2.8
   2 H(+) + 2 ferrocytochrome c + acetaldehyde ⇌ 2 ferricytochrome c + ethanol  (intracellular)
   Genes: ERDMAN_0843 or ERDMAN_2053 or ERDMAN_3377

8. ethanol:cytochrome c oxidoreductase, EC 1.1.2.7
   2 H(+) + 2 a reduced cytochrome cL + acetaldehyde ⇌ ethanol + 2 Cytochrome cL  (intracellular)
   Genes: ERDMAN_0843 or ERDMAN_2053 or ERDMAN_3377

9. enzyme N6-(dihydrolipoyl)lysine:NAD+ oxidoreductase, EC 1.8.1.4
   H(+) + NADH(2-) + Enzyme N6-(lipoyl)lysine ⇌ dihydrolipoylprotein + NAD(+)  (intracellular)
   Genes: ERDMAN_0507 or ERDMAN_0879 or ERDMAN_3619 or ERDMAN_2433 or ERDMAN_2700 or ERDMAN_2701 or ERDMAN_0934 or ERDMAN_2466 or ERDMAN_2745 or ERDMAN_2746 or ERDMAN_2747

10. acetyl-CoA:enzyme N6-(dihydrolipoyl)lysine S-acetyltransferase, EC 2.3.1.12
   dihydrolipoylprotein + acetyl-CoA(4-) ⇌ CoA + [Dihydrolipoyllysine-residue acetyltransferase] S-acetyldihydrolipoyllysine  (intracellular)
   Genes: ERDMAN_2745 or ERDMAN_0507 or ERDMAN_0879 or ERDMAN_0934 or ERDMAN_2466 or ERDMAN_2746 or ERDMAN_2747 or ERDMAN_3619

11. R03270, EC 1.2.4.1
   H(+) + [Dihydrolipoyllysine-residue acetyltransferase] S-acetyldihydrolipoyllysine + Thiamine diphosphate ⇌ 2-Hydroxyethyl-ThPP + Enzyme N6-(lipoyl)lysine  (intracellular)
   Genes: ERDMAN_0934 or ERDMAN_2466 or ERDMAN_2746 or ERDMAN_2747 or ERDMAN_0507 or ERDMAN_0879 or ERDMAN_2745 or ERDMAN_3619

12. pyruvate:thiamin diphosphate acetaldehydetransferase (decarboxylating), EC 1.2.4.1, 2.2.1.6, 4.1.1.1
   H(+) + H(+) + pyruvate + Thiamine diphosphate ⇌ CO(2) + 2-Hydroxyethyl-ThPP  (intracellular)
   Genes: ERDMAN_0934 or ERDMAN_2466 or ERDMAN_2746 or ERDMAN_2747 or ERDMAN_2010 or ERDMAN_3291 or ERDMAN_3292 or ERDMAN_3811 or ERDMAN_3851 or ERDMAN_0507 or ERDMAN_0879 or ERDMAN_2745 or ERDMAN_3619

13. GTP:oxaloacetate carboxy-lyase (adding GTP;phosphoenolpyruvate-forming), EC 4.1.1.32
   H(+) + oxaloacetate + GTP ⇌ CO(2) + GDP(2-) + phosphoenolpyruvate  (intracellular)
   Genes: ERDMAN_0238

14. ITP:oxaloacetate carboxy-lyase (adding ITP; phosphoenolpyruvate-forming), EC 4.1.1.32, 4.1.1.49
   H(+) + CO(2) + phosphoenolpyruvate + IDP ⇌ ITP(3-) + oxaloacetate  (intracellular)
   Genes: ERDMAN_0238

15. ATP:oxaloacetate carboxy-lyase (transphosphorylating;phosphoenolpyruvate-forming), EC 4.1.1.49
   CO(2) + ADP + phosphoenolpyruvate ⇌ ATP + oxaloacetate  (intracellular)
   Genes: ERDMAN_0238

16. pyruvate:ferredoxin 2-oxidoreductase (CoA-acetylating), EC 1.2.7.-, 1.2.7.1
   H(+) + CO(2) + reduced ferredoxin + acetyl-CoA(4-) ⇌ CoA + oxidized ferredoxin + pyruvate  (intracellular)
   Genes: ERDMAN_0507 or ERDMAN_0879 or ERDMAN_0934 or ERDMAN_2466 or ERDMAN_2745 or ERDMAN_2746 or ERDMAN_2747 or ERDMAN_3619

17. ATP:pyruvate 2-O-phosphotransferase, EC 2.7.1.40
   pyruvate + ATP ⇌ H(+) + ADP + phosphoenolpyruvate  (intracellular)
   Genes: ERDMAN_1778 or ERDMAN_2691

18. 2-phospho-D-glycerate hydro-lyase (phosphoenolpyruvate-forming), EC 4.2.1.11
   H2O + phosphoenolpyruvate ⇌ 2-phospho-D-glycerate  (intracellular)
   Genes: ERDMAN_1139

19. 2-Phospho-D-glycerate 2,3-phosphomutase, EC 5.4.2.1, 5.4.2.4
   3-phospho-D-glycerate ⇌ 2-phospho-D-glycerate  (intracellular)
   Genes: ERDMAN_0535 or ERDMAN_2449 or ERDMAN_2662 or ERDMAN_3527 or ERDMAN_4204

20. (S)-Lactate:NAD+ oxidoreductase, EC 1.1.1.27
   H(+) + NADH(2-) + pyruvate ⇌ (S)-lactate + NAD(+)  (intracellular)
   Genes: ERDMAN_0766 or ERDMAN_2064

21. ATP:D-fructose-6-phosphate 1-phosphotransferase, EC 2.7.1.11
   H(+) + D-fructofuranose 1,6-bisphosphate(4-) + ADP ⇌ ATP + beta-D-fructofuranose 6-phosphate(2-)  (intracellular)
   Genes: ERDMAN_2241 or ERDMAN_3299 or ERDMAN_1231

22. D-Fructose-1,6-bisphosphate 1-phosphohydrolase, EC 3.1.3.11
   H2O + D-fructofuranose 1,6-bisphosphate(4-) ⇌ beta-D-fructofuranose 6-phosphate(2-) + phosphate  (intracellular)
   Genes: ERDMAN_1231 or ERDMAN_2241 or ERDMAN_3299

23. alpha-D-Glucose 6-phosphate ketol-isomerase, EC 5.3.1.9
   beta-D-fructofuranose 6-phosphate(2-) ⇌ alpha-D-glucose 6-phosphate(2-)  (intracellular)
   Genes: ERDMAN_1047

24. alpha-D-Glucose 1-phosphate 1,6-phosphomutase, EC 5.4.2.10, 5.4.2.2, 5.4.2.5, 5.4.2.6, 5.4.2.8
   alpha-D-glucose 6-phosphate(2-) ⇌ alpha-D-glucose 1-phosphate(2-)  (intracellular)
   Genes: ERDMAN_3359

25. alpha-D-Glucose 6-phosphate ketol-isomerase, EC 5.1.3.15, 5.3.1.9
   alpha-D-glucose 6-phosphate(2-) ⇌ beta-D-glucose 6-phosphate(2-)  (intracellular)
   Genes: ERDMAN_1047

26. D-glucose-6-phosphate aldose-ketose-isomerase, EC 5.3.1.9
   beta-D-fructofuranose 6-phosphate(2-) ⇌ beta-D-glucose 6-phosphate(2-)  (intracellular)
   Genes: ERDMAN_1047

27. ATP:beta-D-glucose 6-phosphotransferase, EC 2.7.1.1, 2.7.1.2
   H(+) + beta-D-glucose 6-phosphate(2-) + ADP ⇌ beta-D-glucose + ATP  (intracellular)
   Genes: ERDMAN_0719 or ERDMAN_2965

28. Polyphosphate:D-glucose 6-phosphotransferase, EC 2.7.1.63
   beta-D-glucose + an oligophosphate ⇌ an oligophosphate + beta-D-glucose 6-phosphate(2-)  (intracellular)
   Genes: ERDMAN_2965 or ERDMAN_0719

29. Polyphosphate:D-glucose 6-phosphotransferase, EC 2.7.1.63
   an oligophosphate + alpha-D-glucose ⇌ an oligophosphate + alpha-D-glucose 6-phosphate(2-)  (intracellular)
   Genes: ERDMAN_2965 or ERDMAN_0719

30. ATP:alpha-D-glucose 6-phosphotransferase, EC 2.7.1.1, 2.7.1.2
   H(+) + alpha-D-glucose 6-phosphate(2-) + ADP ⇌ ATP + alpha-D-glucose  (intracellular)
   Genes: ERDMAN_0719 or ERDMAN_2965

31. alpha-D-Glucose 6-phosphate phosphohydrolase, EC 3.1.3.9
   H2O + alpha-D-glucose 6-phosphate(2-) ⇌ phosphate + alpha-D-glucose  (intracellular)
   Genes: ERDMAN_0719 or ERDMAN_2965

32. ADP:D-glucose 6-phosphotransferase, EC 2.7.1.147
   H(+) + AMP + alpha-D-glucose 6-phosphate(2-) ⇌ ADP + alpha-D-glucose  (intracellular)
   Genes: ERDMAN_0719 or ERDMAN_2965

33. ADP:D-glucose 6-phosphotransferase, EC 2.7.1.147
   H(+) + AMP + beta-D-glucose 6-phosphate(2-) ⇌ beta-D-glucose + ADP  (intracellular)
   Genes: ERDMAN_0719 or ERDMAN_2965

34. ADP:D-fructose-6-phosphate 1-phosphotransferase, EC 2.7.1.146
   H(+) + AMP + D-fructofuranose 1,6-bisphosphate(4-) ⇌ ADP + beta-D-fructofuranose 6-phosphate(2-)  (intracellular)
   Genes: ERDMAN_1231 or ERDMAN_2241 or ERDMAN_3299

35. ATP:3-phospho-D-glycerate 1-phosphotransferase, EC 2.7.2.3
   3-phosphonato-D-glyceroyl phosphate(4-) + ADP ⇌ 3-phospho-D-glycerate + ATP  (intracellular)
   Genes: ERDMAN_1595

36. Acetate:CoA ligase (AMP-forming), EC 6.2.1.1
   diphosphate(3-) + AMP + acetyl-CoA(4-) ⇌ CoA + acetate + ATP  (intracellular)
   Genes: ERDMAN_4014

37. Acetate:CoA ligase (ADP-forming), EC 6.2.1.13
   CoA + acetate + ATP ⇌ acetyl-CoA(4-) + ADP + phosphate  (intracellular)
   Genes: ERDMAN_4014

Genes: ERDMAN_0403, ERDMAN_0843, ERDMAN_2053, ERDMAN_3377, ERDMAN_0934, ERDMAN_2466, ERDMAN_2746, ERDMAN_2747, ERDMAN_2010, ERDMAN_3291, ERDMAN_3292, ERDMAN_3811, ERDMAN_3851, ERDMAN_0507, ERDMAN_0879, ERDMAN_2745, ERDMAN_3619, ERDMAN_1778, ERDMAN_2691, ERDMAN_1139, ERDMAN_0535, ERDMAN_2449, ERDMAN_2662, ERDMAN_3527, ERDMAN_4204, ERDMAN_1594, ERDMAN_1596, ERDMAN_2241, ERDMAN_3299, ERDMAN_1231, ERDMAN_1047, ERDMAN_3359, ERDMAN_0719, ERDMAN_2965, ERDMAN_2433, ERDMAN_2700, ERDMAN_2701, ERDMAN_1595, ERDMAN_0238, ERDMAN_4014, ERDMAN_0766, ERDMAN_2064